Oxidative Phosphorylation in an organism or community that the file does not name
Subsystem of 119 (SBRG/bigg_models), a genome-scale metabolic model of an organism or community that the file does not name. It holds 50 reactions and 89 genes.

reaction | equation | compartment | EC | gene rule | PMID
ATP synthase (four protons for one ATP) (periplasm) | ADP [cytosol] + Phosphate [cytosol] + 4 H+ [periplasm] ⇌ ATP [cytosol] + H2O [cytosol] + 3 H+ [cytosol] | several | 3.6.3.14 | ((BWG_3427 and BWG_3428 and BWG_3429) and (BWG_3422 and BWG_3423 and BWG_3424 and BWG_3425 and BWG_3426) and BWG_3430) or ((BWG_3427 and BWG_3428 and BWG_3429) and (BWG_3422 and BWG_3423 and BWG_3424 and BWG_3425 and BWG_3426)) | -
Gamma-butyrobetainyl-CoA: carnitine CoA transferase | L-Carnitine + gamma-butyrobetainyl-CoA ⇌ L-Carnitinyl-CoA + gamma-butyrobetaine | cytosol | 2.8.3.21 | BWG_0036 | -
Carnitine-CoA racemase | L-Carnitinyl-CoA ⇌ D-carnitinyl-CoA | cytosol | 5.1.1 | BWG_0034 | -
Crotonobetainyl-CoA: carnitine CoA transferase | L-Carnitine + crotonobetainyl-CoA ⇌ L-Carnitinyl-CoA + crotonobetaine | cytosol | 2.8.3.21 | BWG_0036 | -
Carnityl-CoA dehydratse | L-Carnitinyl-CoA ⇌ H2O + crotonobetainyl-CoA | cytosol | 4.2.1.149 | BWG_0034 | -
Crotonobetaine-CoA Ligase | CoA + crotonobetaine + ATP → ADP + crotonobetainyl-CoA + Phosphate | cytosol | - | BWG_0035 | -
Carnitine-CoA Ligase | ATP + CoA + L-Carnitine → ADP + Phosphate + L-Carnitinyl-CoA | cytosol | - | BWG_0035 | -
D-Carnitine-CoA Ligase | D-Carnitine + ATP + CoA → ADP + Phosphate + D-carnitinyl-CoA | cytosol | - | BWG_0035 | -
Cytochrome oxidase bd (ubiquinol-8: 2 protons) (periplasm) | 0.5 O2 [cytosol] + 2 H+ [cytosol] + Ubiquinol-8 [cytosol] → 2 H+ [periplasm] + H2O [cytosol] + Ubiquinone-8 [cytosol] | several | - | (BWG_0829 and BWG_0830) or (BWG_0591 and BWG_0592) | -
Cytochrome oxidase bo3 (ubiquinol-8: 4 protons) (periplasm) | 0.5 O2 [cytosol] + Ubiquinol-8 [cytosol] + 4 H+ [cytosol] → H2O [cytosol] + 4 H+ [periplasm] + Ubiquinone-8 [cytosol] | several | - | BWG_0311 and BWG_0312 and BWG_0313 and BWG_0314 | -
Formate dehydrogenase (quinone-8) (periplasm) | 2 H+ [cytosol] + Formate [periplasm] + Ubiquinone-8 [cytosol] → CO2 [periplasm] + H+ [periplasm] + Ubiquinol-8 [cytosol] | several | - | (BWG_3562 and BWG_3563 and BWG_1295) or (BWG_1295 and BWG_1296 and BWG_1297) | -
Glycerol-3-phosphate dehydrogenase (ubiquinone-8) | Glycerol 3-phosphate + Ubiquinone-8 → Ubiquinol-8 + Dihydroxyacetone phosphate | cytosol | - | (BWG_2013 and BWG_2014 and BWG_2015) or BWG_3119 | -
Glucose dehydrogenase (ubiquinone-8 as acceptor) (periplasm) | H2O [periplasm] + Ubiquinone-8 [cytosol] + D-Glucose [periplasm] → H+ [periplasm] + Ubiquinol-8 [cytosol] + D-Gluconate [periplasm] | several | - | BWG_0117 or BWG_0690 | -
Hydrogenase (ubiquinone-8: 2 protons) (periplasm) | 2 H+ [cytosol] + H2 [cytosol] + Ubiquinone-8 [cytosol] → 2 H+ [periplasm] + Ubiquinol-8 [cytosol] | several | - | (BWG_0823 and BWG_0824 and BWG_0825) or (BWG_2712 and BWG_2713 and BWG_2714 and BWG_2715) or (BWG_2455 and BWG_2456 and BWG_2251 and BWG_2458 and BWG_2459 and BWG_2460) | -
L-LACD2 | L-Lactate + Ubiquinone-8 → Ubiquinol-8 + Pyruvate | cytosol | - | BWG_3296 | -
Pyruvate oxidase | Ubiquinone-8 + H2O + Pyruvate → CO2 + Acetate + Ubiquinol-8 | cytosol | - | BWG_0724 | -
D-lactate dehydrogenase | D-Lactate + Ubiquinone-8 → Ubiquinol-8 + Pyruvate | cytosol | - | BWG_1917 | -
NADH dehydrogenase (ubiquinone-8 & 3 protons) (periplasm) | 4 H+ [cytosol] + NADH [cytosol] + Ubiquinone-8 [cytosol] → NAD+ [cytosol] + 3 H+ [periplasm] + Ubiquinol-8 [cytosol] | several | 1.6.5.3 | BWG_2050 and BWG_2051 and BWG_2052 and BWG_2053 and BWG_2054 and BWG_2055 and BWG_2056 and BWG_2057 and BWG_2058 and BWG_2059 and BWG_2060 and BWG_2061 and BWG_2062 | -
NADH dehydrogenase (ubiquinone-8 ) | NADH + H+ + Ubiquinone-8 → NAD+ + Ubiquinol-8 | cytosol | - | BWG_0957 | -
NADPH Quinone Reductase (Ubiquinone-8) | H+ + NADPH + Ubiquinone-8 → NADP+ + Ubiquinol-8 | cytosol | - | BWG_2741 | -
NAD transhydrogenase | NADPH + NAD+ → NADP+ + NADH | cytosol | 1.6.1.1, 1.6.1.2, 1.6.1.3 | BWG_3630 or (BWG_1417 and BWG_1418) | -
Nitrate reductase (Ubiquinol-8) (periplasm) | Nitrate [cytosol] + Ubiquinol-8 [cytosol] + 2 H+ [cytosol] → Nitrite [cytosol] + H2O [cytosol] + 2 H+ [periplasm] + Ubiquinone-8 [cytosol] | several | - | (BWG_1288 and BWG_1289 and BWG_1053 and BWG_1052) or (BWG_1052 and BWG_1053 and BWG_1054 and BWG_1055) | -
Nitrite Reductase (NADH) | Nitrite + 5 H+ + 3 NADH → 3 NAD+ + Ammonium + 2 H2O | cytosol | 1.7.1.15, 1.7.1.4 | BWG_3057 and BWG_3058 | -
PPK2r | Diphosphate + ATP ⇌ ADP + Inorganic triphosphate | cytosol | - | BWG_2265 | -
PPKr | ATP + Phosphate ⇌ ADP + Diphosphate | cytosol | - | BWG_2265 | -
Quinol monooxygenase (Ubiquinol-8) | 2 O2 + Ubiquinol-8 → Ubiquinone-8 + 2 Superoxide anion + 2 H+ | cytosol | - | BWG_2742 | -
Succinate dehydrogenase (irreversible) | Succinate + Ubiquinone-8 → Ubiquinol-8 + Fumarate | cytosol | - | BWG_0580 and BWG_0581 and BWG_0582 and BWG_0583 | -
NAD(P) transhydrogenase (periplasm) | 2 H+ [periplasm] + NADP+ [cytosol] + NADH [cytosol] → NAD+ [cytosol] + 2 H+ [cytosol] + NADPH [cytosol] | several | 1.6.1.1 | BWG_1417 and BWG_1418 | -
Thioredoxin reductase (NADPH) | Oxidized thioredoxin + H+ + NADPH → Reduced thioredoxin + NADP+ | cytosol | 1.6.4.5, 1.8.1.9 | (BWG_3464 and BWG_0740) or (BWG_0740 and BWG_2346) | -
Cytochrome oxidase bd (menaquinol-8: 2 protons) (periplasm) | 0.5 O2 [cytosol] + Menaquinol 8 [cytosol] + 2 H+ [cytosol] → 2 H+ [periplasm] + H2O [cytosol] + Menaquinone 8 [cytosol] | several | - | BWG_0829 and BWG_0830 | -
Formate Dehydrogenase (menaquinone-8) (periplasm) | Menaquinone 8 [cytosol] + 2 H+ [cytosol] + Formate [periplasm] → H+ [periplasm] + Menaquinol 8 [cytosol] + CO2 [periplasm] | several | - | (BWG_1295 and BWG_1296 and BWG_1297) or (BWG_3562 and BWG_3563 and BWG_1295) | -
Dimethyl sulfoxide reductase (Menaquinol 8) | Menaquinol 8 + Dimethyl sulfoxide → Menaquinone 8 + Dimethyl sulfide + H2O | cytosol | - | BWG_1401 and BWG_1401 and BWG_1403 and BWG_1404 | -
Glycerol-3-phosphate dehydrogenase (menaquinone-8) | Menaquinone 8 + Glycerol 3-phosphate → Menaquinol 8 + Dihydroxyacetone phosphate | cytosol | - | BWG_2013 and BWG_2014 and BWG_2015 | -
Dimethyl sulfoxide reductase (Menaquinol 8) (periplasm) | Menaquinol 8 [cytosol] + Dimethyl sulfoxide [periplasm] → Menaquinone 8 [cytosol] + Dimethyl sulfide [periplasm] + H2O [periplasm] | several | - | BWG_1686 and BWG_1687 | -
Hydrogenase (menaquinone8: 2 protons) (periplasm) | 2 H+ [cytosol] + H2 [cytosol] + Menaquinone 8 [cytosol] → Menaquinol 8 [cytosol] + 2 H+ [periplasm] | several | - | (BWG_0823 and BWG_0824 and BWG_0825) or (BWG_2712 and BWG_2713 and BWG_2714 and BWG_2715) | -
Nitrate reductase (Menaquinol-8) (periplasm) | Menaquinol 8 [cytosol] + 2 H+ [cytosol] + Nitrate [cytosol] → Nitrite [cytosol] + H2O [cytosol] + Menaquinone 8 [cytosol] + 2 H+ [periplasm] | several | - | (BWG_1288 and BWG_1289 and BWG_1053 and BWG_1052) or (BWG_1052 and BWG_1053 and BWG_1054 and BWG_1055) | -
L-LACD3 | L-Lactate + Menaquinone 8 → Menaquinol 8 + Pyruvate | cytosol | - | BWG_3296 | -
Quinol monooxygenase (menaquinol 8) | 2 O2 + Menaquinol 8 → Menaquinone 8 + 2 H+ + 2 Superoxide anion | cytosol | - | BWG_2742 | -
NADH dehydrogenase (menaquinone-8 & 0 protons) | NADH + Menaquinone 8 + H+ → NAD+ + Menaquinol 8 | cytosol | - | BWG_0957 | -
Trimethylamine N-oxide reductase (menaquinol 8) | Menaquinol 8 + Trimethylamine N-oxide + H+ → H2O + Menaquinone 8 + trimethylamine | cytosol | - | BWG_1401 and BWG_1401 and BWG_1403 and BWG_1404 | -
NADH dehydrogenase (menaquinone-8 & 3 protons) (periplasm) | Menaquinone 8 [cytosol] + NADH [cytosol] + 4 H+ [cytosol] → NAD+ [cytosol] + Menaquinol 8 [cytosol] + 3 H+ [periplasm] | several | 1.6.5.3 | BWG_2050 and BWG_2051 and BWG_2052 and BWG_2053 and BWG_2054 and BWG_2055 and BWG_2056 and BWG_2057 and BWG_2058 and BWG_2059 and BWG_2060 and BWG_2061 and BWG_2062 | -
Trimethylamine N-oxide reductase (menaquinol 8) (periplasm) | Menaquinol 8 [cytosol] + H+ [periplasm] + Trimethylamine N-oxide [periplasm] → trimethylamine [periplasm] + Menaquinone 8 [cytosol] + H2O [periplasm] | several | - | (BWG_0850 and BWG_0851) or (BWG_1686 and BWG_1687) | -
NADPH Quinone Reductase (Menaquinone-8) | Menaquinone 8 + H+ + NADPH → Menaquinol 8 + NADP+ | cytosol | - | BWG_2741 | -
Dimethyl sulfoxide reductase (Demethylmenaquinol 8) (periplasm) | 2-Demethylmenaquinol 8 [cytosol] + Dimethyl sulfoxide [periplasm] → H2O [periplasm] + 2-Demethylmenaquinone 8 [cytosol] + Dimethyl sulfide [periplasm] | several | - | BWG_1686 and BWG_1687 | -
Glycerol-3-phosphate dehydrogenase (demethylmenaquinone-8) | Glycerol 3-phosphate + 2-Demethylmenaquinone 8 → 2-Demethylmenaquinol 8 + Dihydroxyacetone phosphate | cytosol | 1.1.99.5 | BWG_2013 and BWG_2014 and BWG_2015 | -
Trimethylamine N-oxide reductase (demethylmenaquinol 8) (periplasm) | H+ [periplasm] + 2-Demethylmenaquinol 8 [cytosol] + Trimethylamine N-oxide [periplasm] → H2O [periplasm] + 2-Demethylmenaquinone 8 [cytosol] + trimethylamine [periplasm] | several | - | (BWG_0850 and BWG_0851) or (BWG_1686 and BWG_1687) | -
Hydrogenase (Demethylmenaquinone-8: 2 protons) (periplasm) | 2-Demethylmenaquinone 8 [cytosol] + 2 H+ [cytosol] + H2 [cytosol] → 2-Demethylmenaquinol 8 [cytosol] + 2 H+ [periplasm] | several | 1.18.99.1 | (BWG_0823 and BWG_0824 and BWG_0825) or (BWG_2712 and BWG_2713 and BWG_2714 and BWG_2715) | -
NADH dehydrogenase (demethylmenaquinone-8 & 3 protons) (periplasm) | 2-Demethylmenaquinone 8 [cytosol] + NADH [cytosol] + 4 H+ [cytosol] → 2-Demethylmenaquinol 8 [cytosol] + NAD+ [cytosol] + 3 H+ [periplasm] | several | 1.6.5.3 | BWG_2050 and BWG_2051 and BWG_2052 and BWG_2053 and BWG_2054 and BWG_2055 and BWG_2056 and BWG_2057 and BWG_2058 and BWG_2059 and BWG_2060 and BWG_2061 and BWG_2062 | -
NADH dehydrogenase (demethylmenaquinone-8 & 0 protons) | 2-Demethylmenaquinone 8 + NADH + H+ → 2-Demethylmenaquinol 8 + NAD+ | cytosol | - | BWG_0957 | -
NADPH Quinone Reductase (2-Demethylmenaquinone-8) | 2-Demethylmenaquinone 8 + H+ + NADPH → 2-Demethylmenaquinol 8 + NADP+ | cytosol | - | BWG_2741 | -